One subsystem of Model Exported from COBRA Toolbox (emilpaulitz/PCM), a genome-scale metabolic model of an organism or community that the file does not name: 4 reactions and 2 genes.

reaction | equation | compartment | EC | gene rule | PMID
5-Methyltetrahydropteroyltri-L-glutamate:L-homocysteine S-methyltransferase | Homocysteine + 5-Methyltetrahydropteroyltri-L-glutamate -> L-Methionine + Tetrahydropteroyltri-L-glutamate | chloroplast | 2.1.1.14 | ATN13_5G28580 | -
H-Ser kinase | Adenosine 5-triphosphate + Homoserine -> Adenosine 5-diphosphate + H+, proton + O-Phosphohomoserine | chloroplast | 2.7.1.39 | ATN13_2G17380 | -
R11100 | Dehydroalanine -> 2-Iminopropanoate | chloroplast | 4.1.99.1, 4.1.99.2, 4.3.1.17, 4.3.3.8 | - | -
2-iminopropanoate aminohydrolase | H2O, water + 2-Iminopropanoate -> Ammonia + Pyruvate | chloroplast | 3.5.99.10, 4.1.99.1, 4.1.99.2, 4.3.1.17 | - | -

Subsystem: MetaCyc:L-methionine biosynthesis II